One subsystem of 1653435.0 (lanl/friendlyNets), a genome-scale metabolic model of Merdimonas faecis: 9 reactions and 3 genes.
The model file names no subsystems; reactions are grouped by the subsystem or pathway that their identifiers have in BiGG, VMH, KEGG or MetaCyc, so a group may be only a fragment of its pathway.

1. rxn41452_c0, EC 2.1.1.197
   S-Adenosyl-L-methionine + Malonyl-acyl-carrierprotein- => S-Adenosyl-homocysteine + Malonyl-acp-methyl-ester  (cytosol)

2. 3-oxo-glutaryl-[acp] methyl ester synthase
   Malonyl-acp-methyl-ester + Malonyl-acyl-carrierprotein- <=> CO2 + ACP + 3-Ketoglutaryl-ACP-methyl-ester  (cytosol)
   Genes: WP_270644835.1

3. 3-oxo-glutaryl-[acp] methyl ester reductase, EC 1.1.1.100
   3-Ketoglutaryl-ACP-methyl-ester + NADPH + H+ <=> 3-Hydroxyglutaryl-ACP-methyl-ester + NADP  (cytosol)
   Genes: fabG [WP_070090130.1]

4. RXN-11477, EC 4.2.1.59
   3-Hydroxyglutaryl-ACP-methyl-ester => Enoylglutaryl-ACP-methyl-esters + H2O  (cytosol)
   Genes: fabZ [WP_070090133.1]

5. RXN-11478, EC 1.3.1.10
   NADPH + H+ + Enoylglutaryl-ACP-methyl-esters => Glutaryl-ACP-methyl-esters + NADP  (cytosol)

6. RXN-11479, EC 2.3.1.41
   Malonyl-acyl-carrierprotein- + Glutaryl-ACP-methyl-esters => CO2 + ACP + 3-Ketopimeloyl-ACP-methyl-esters  (cytosol)

7. 3-oxo-pimeloyl-[acp] methyl ester reductase, EC 1.1.1.100
   3-Ketopimeloyl-ACP-methyl-esters + NADPH + H+ <=> NADP + 3-hydroxypimeloyl-ACP-methyl-esters  (cytosol)
   Genes: fabG [WP_070090130.1]

8. RXN-11481, EC 4.2.1.59
   3-hydroxypimeloyl-ACP-methyl-esters => Enoylpimeloyl-ACP-methyl-esters + H2O  (cytosol)
   Genes: fabZ [WP_070090133.1]

9. RXN-11482, EC 1.3.1.10
   NADPH + H+ + Enoylpimeloyl-ACP-methyl-esters => NADP + O-[S-(6-methoxycarbonylhexanoyl)pantetheine-4'-phosphoryl]-L-serine(1-) residue  (cytosol)

Genes: fabG, fabZ, WP_270644835.1

Subsystem: biotin biosynthesis I